Thalassiosira pseudonana CCMP 1335, acclimated to 200 umol photons m-2 s-1 (jzavorskas/GCB_Diatom): Triacylglycerol biosynthesis (part 3 of 17)
Organism: Thalassiosira pseudonana
1503 reactions and 7 genes.

- 1,2-Diacyl-sn-glycerol(18:1(9Z)/16:0) + Phosphatidylcholine(18:2(9Z,12Z)/16:0) -> 1-18:2(9Z,12Z)-2-lysophosphatidylcholine + Triacylglycerol (18:1(9Z)/16:0/16:0) in the cytosol. Phospholipid: diacylglycerol acyltransferase (18:1(9Z)/16:0/16:0) (EC 2.3.1.158), encoded by G_Thaps3a_24413 [Thaps3a_24413]. KEGG: R05333
MNXR: MNXR85334
- 1,2-Diacyl-sn-glycerol(18:1(9Z)/16:0) + Phosphatidylethanolamine(14:0/16:0) -> 1-14:0-2-lysophosphatidylethanolamine + Triacylglycerol (18:1(9Z)/16:0/16:0) in the cytosol. Phospholipid: diacylglycerol acyltransferase (18:1(9Z)/16:0/16:0) (EC 2.3.1.158), encoded by G_Thaps3a_24413 [Thaps3a_24413]. KEGG: R05333
MNXR: MNXR85334
- 1,2-Diacyl-sn-glycerol(18:1(9Z)/16:0) + Phosphatidylethanolamine(16:0/16:0) -> 1-16:0-2-lysophosphatidylethanolamine + Triacylglycerol (18:1(9Z)/16:0/16:0) in the cytosol. Phospholipid: diacylglycerol acyltransferase (18:1(9Z)/16:0/16:0) (EC 2.3.1.158), encoded by G_Thaps3a_24413 [Thaps3a_24413]. KEGG: R05333
MNXR: MNXR85334
- 1,2-Diacyl-sn-glycerol(18:1(9Z)/16:0) + Phosphatidylethanolamine(16:1(9Z)/16:0) -> 1-16:1(9Z)-2-lysophosphatidylethanolamine + Triacylglycerol (18:1(9Z)/16:0/16:0) in the cytosol. Phospholipid: diacylglycerol acyltransferase (18:1(9Z)/16:0/16:0) (EC 2.3.1.158), encoded by G_Thaps3a_24413 [Thaps3a_24413]. KEGG: R05333
MNXR: MNXR85334
- 1,2-Diacyl-sn-glycerol(18:1(9Z)/16:0) + Phosphatidylethanolamine(18:0/16:0) -> 1-18:0-2-lysophosphatidylethanolamine + Triacylglycerol (18:1(9Z)/16:0/16:0) in the cytosol. Phospholipid: diacylglycerol acyltransferase (18:1(9Z)/16:0/16:0) (EC 2.3.1.158), encoded by G_Thaps3a_24413 [Thaps3a_24413]. KEGG: R05333
MNXR: MNXR85334
- 1,2-Diacyl-sn-glycerol(18:1(9Z)/16:0) + Phosphatidylethanolamine(18:1(9Z)/16:0) -> 1-18:1(9Z)-2-lysophosphatidylethanolamine + Triacylglycerol (18:1(9Z)/16:0/16:0) in the cytosol. Phospholipid: diacylglycerol acyltransferase (18:1(9Z)/16:0/16:0) (EC 2.3.1.158), encoded by G_Thaps3a_24413 [Thaps3a_24413]. KEGG: R05333
MNXR: MNXR85334
- 1,2-Diacyl-sn-glycerol(18:1(9Z)/16:0) + Phosphatidylethanolamine(20:5(5Z,8Z,11Z,14Z,17Z)/16:0) -> 1-20:5(5Z,8Z,11Z,14Z,17Z)-2-lysophosphatidylethanolamine + Triacylglycerol (18:1(9Z)/16:0/16:0) in the cytosol. Phospholipid: diacylglycerol acyltransferase (18:1(9Z)/16:0/16:0) (EC 2.3.1.158), encoded by G_Thaps3a_24413 [Thaps3a_24413]. KEGG: R05333
MNXR: MNXR85334
- 1,2-Diacyl-sn-glycerol(18:1(9Z)/16:0) + Phosphatidylethanolamine(22:6(4Z,7Z,10Z,13Z,16Z,19Z)/16:0) -> 1-22:6(4Z,7Z,10Z,13Z,16Z,19Z)-2-lysophosphatidylethanolamine + Triacylglycerol (18:1(9Z)/16:0/16:0) in the cytosol. Phospholipid: diacylglycerol acyltransferase (18:1(9Z)/16:0/16:0) (EC 2.3.1.158), encoded by G_Thaps3a_24413 [Thaps3a_24413]. KEGG: R05333
MNXR: MNXR85334
- 1,2-Diacyl-sn-glycerol(18:1(9Z)/16:0) + Phosphatidylethanolamine(18:2(9Z,12Z)/16:0) -> 1-18:2(9Z,12Z)-2-lysophosphatidylethanolamine + Triacylglycerol (18:1(9Z)/16:0/16:0) in the cytosol. Phospholipid: diacylglycerol acyltransferase (18:1(9Z)/16:0/16:0) (EC 2.3.1.158), encoded by G_Thaps3a_24413 [Thaps3a_24413]. KEGG: R05333
MNXR: MNXR85334
- Phosphatidylcholine(14:0/16:0) + 1,2-Diacyl-sn-glycerol(16:0/20:4(5Z,8Z,11Z,14Z)) -> 1-14:0-2-lysophosphatidylcholine + Triacylglycerol (16:0/20:4(5Z,8Z,11Z,14Z)/16:0) in the cytosol. Phospholipid: diacylglycerol acyltransferase (16:0/20:4(5Z,8Z,11Z,14Z)/16:0) (EC 2.3.1.158), encoded by G_Thaps3a_24413 [Thaps3a_24413]. KEGG: R05333
MNXR: MNXR85334
- Phosphatidylcholine(16:0/16:0) + 1,2-Diacyl-sn-glycerol(16:0/20:4(5Z,8Z,11Z,14Z)) -> 1-16:0-2-lysophosphatidylcholine + Triacylglycerol (16:0/20:4(5Z,8Z,11Z,14Z)/16:0) in the cytosol. Phospholipid: diacylglycerol acyltransferase (16:0/20:4(5Z,8Z,11Z,14Z)/16:0) (EC 2.3.1.158), encoded by G_Thaps3a_24413 [Thaps3a_24413]. KEGG: R05333
MNXR: MNXR85334
- Phosphatidylcholine(16:1(9Z)/16:0) + 1,2-Diacyl-sn-glycerol(16:0/20:4(5Z,8Z,11Z,14Z)) -> 1-16:1(9Z)-2-lysophosphatidylcholine + Triacylglycerol (16:0/20:4(5Z,8Z,11Z,14Z)/16:0) in the cytosol. Phospholipid: diacylglycerol acyltransferase (16:0/20:4(5Z,8Z,11Z,14Z)/16:0) (EC 2.3.1.158), encoded by G_Thaps3a_24413 [Thaps3a_24413]. KEGG: R05333
MNXR: MNXR85334
- Phosphatidylcholine(18:0/16:0) + 1,2-Diacyl-sn-glycerol(16:0/20:4(5Z,8Z,11Z,14Z)) -> 1-18:0-2-lysophosphatidylcholine + Triacylglycerol (16:0/20:4(5Z,8Z,11Z,14Z)/16:0) in the cytosol. Phospholipid: diacylglycerol acyltransferase (16:0/20:4(5Z,8Z,11Z,14Z)/16:0) (EC 2.3.1.158), encoded by G_Thaps3a_24413 [Thaps3a_24413]. KEGG: R05333
MNXR: MNXR85334
- Phosphatidylcholine(18:1(9Z)/16:0) + 1,2-Diacyl-sn-glycerol(16:0/20:4(5Z,8Z,11Z,14Z)) -> 1-18:1(9Z)-2-lysophosphatidylcholine + Triacylglycerol (16:0/20:4(5Z,8Z,11Z,14Z)/16:0) in the cytosol. Phospholipid: diacylglycerol acyltransferase (16:0/20:4(5Z,8Z,11Z,14Z)/16:0) (EC 2.3.1.158), encoded by G_Thaps3a_24413 [Thaps3a_24413]. KEGG: R05333
MNXR: MNXR85334
- Phosphatidylcholine(20:5(5Z,8Z,11Z,14Z,17Z)/16:0) + 1,2-Diacyl-sn-glycerol(16:0/20:4(5Z,8Z,11Z,14Z)) -> 1-20:5(5Z,8Z,11Z,14Z,17Z)-2-lysophosphatidylcholine + Triacylglycerol (16:0/20:4(5Z,8Z,11Z,14Z)/16:0) in the cytosol. Phospholipid: diacylglycerol acyltransferase (16:0/20:4(5Z,8Z,11Z,14Z)/16:0) (EC 2.3.1.158), encoded by G_Thaps3a_24413 [Thaps3a_24413]. KEGG: R05333
MNXR: MNXR85334
- Phosphatidylcholine(22:6(4Z,7Z,10Z,13Z,16Z,19Z)/16:0) + 1,2-Diacyl-sn-glycerol(16:0/20:4(5Z,8Z,11Z,14Z)) -> 1-22:6(4Z,7Z,10Z,13Z,16Z,19Z)-2-lysophosphatidylcholine + Triacylglycerol (16:0/20:4(5Z,8Z,11Z,14Z)/16:0) in the cytosol. Phospholipid: diacylglycerol acyltransferase (16:0/20:4(5Z,8Z,11Z,14Z)/16:0) (EC 2.3.1.158), encoded by G_Thaps3a_24413 [Thaps3a_24413]. KEGG: R05333
MNXR: MNXR85334
- Phosphatidylcholine(18:2(9Z,12Z)/16:0) + 1,2-Diacyl-sn-glycerol(16:0/20:4(5Z,8Z,11Z,14Z)) -> 1-18:2(9Z,12Z)-2-lysophosphatidylcholine + Triacylglycerol (16:0/20:4(5Z,8Z,11Z,14Z)/16:0) in the cytosol. Phospholipid: diacylglycerol acyltransferase (16:0/20:4(5Z,8Z,11Z,14Z)/16:0) (EC 2.3.1.158), encoded by G_Thaps3a_24413 [Thaps3a_24413]. KEGG: R05333
MNXR: MNXR85334
- 1,2-Diacyl-sn-glycerol(16:0/20:4(5Z,8Z,11Z,14Z)) + Phosphatidylethanolamine(14:0/16:0) -> 1-14:0-2-lysophosphatidylethanolamine + Triacylglycerol (16:0/20:4(5Z,8Z,11Z,14Z)/16:0) in the cytosol. Phospholipid: diacylglycerol acyltransferase (16:0/20:4(5Z,8Z,11Z,14Z)/16:0) (EC 2.3.1.158), encoded by G_Thaps3a_24413 [Thaps3a_24413]. KEGG: R05333
MNXR: MNXR85334
- 1,2-Diacyl-sn-glycerol(16:0/20:4(5Z,8Z,11Z,14Z)) + Phosphatidylethanolamine(16:0/16:0) -> 1-16:0-2-lysophosphatidylethanolamine + Triacylglycerol (16:0/20:4(5Z,8Z,11Z,14Z)/16:0) in the cytosol. Phospholipid: diacylglycerol acyltransferase (16:0/20:4(5Z,8Z,11Z,14Z)/16:0) (EC 2.3.1.158), encoded by G_Thaps3a_24413 [Thaps3a_24413]. KEGG: R05333
MNXR: MNXR85334
- 1,2-Diacyl-sn-glycerol(16:0/20:4(5Z,8Z,11Z,14Z)) + Phosphatidylethanolamine(16:1(9Z)/16:0) -> 1-16:1(9Z)-2-lysophosphatidylethanolamine + Triacylglycerol (16:0/20:4(5Z,8Z,11Z,14Z)/16:0) in the cytosol. Phospholipid: diacylglycerol acyltransferase (16:0/20:4(5Z,8Z,11Z,14Z)/16:0) (EC 2.3.1.158), encoded by G_Thaps3a_24413 [Thaps3a_24413]. KEGG: R05333
MNXR: MNXR85334
- 1,2-Diacyl-sn-glycerol(16:0/20:4(5Z,8Z,11Z,14Z)) + Phosphatidylethanolamine(18:0/16:0) -> 1-18:0-2-lysophosphatidylethanolamine + Triacylglycerol (16:0/20:4(5Z,8Z,11Z,14Z)/16:0) in the cytosol. Phospholipid: diacylglycerol acyltransferase (16:0/20:4(5Z,8Z,11Z,14Z)/16:0) (EC 2.3.1.158), encoded by G_Thaps3a_24413 [Thaps3a_24413]. KEGG: R05333
MNXR: MNXR85334
- 1,2-Diacyl-sn-glycerol(16:0/20:4(5Z,8Z,11Z,14Z)) + Phosphatidylethanolamine(18:1(9Z)/16:0) -> 1-18:1(9Z)-2-lysophosphatidylethanolamine + Triacylglycerol (16:0/20:4(5Z,8Z,11Z,14Z)/16:0) in the cytosol. Phospholipid: diacylglycerol acyltransferase (16:0/20:4(5Z,8Z,11Z,14Z)/16:0) (EC 2.3.1.158), encoded by G_Thaps3a_24413 [Thaps3a_24413]. KEGG: R05333
MNXR: MNXR85334
- 1,2-Diacyl-sn-glycerol(16:0/20:4(5Z,8Z,11Z,14Z)) + Phosphatidylethanolamine(20:5(5Z,8Z,11Z,14Z,17Z)/16:0) -> 1-20:5(5Z,8Z,11Z,14Z,17Z)-2-lysophosphatidylethanolamine + Triacylglycerol (16:0/20:4(5Z,8Z,11Z,14Z)/16:0) in the cytosol. Phospholipid: diacylglycerol acyltransferase (16:0/20:4(5Z,8Z,11Z,14Z)/16:0) (EC 2.3.1.158), encoded by G_Thaps3a_24413 [Thaps3a_24413]. KEGG: R05333
MNXR: MNXR85334
- 1,2-Diacyl-sn-glycerol(16:0/20:4(5Z,8Z,11Z,14Z)) + Phosphatidylethanolamine(22:6(4Z,7Z,10Z,13Z,16Z,19Z)/16:0) -> 1-22:6(4Z,7Z,10Z,13Z,16Z,19Z)-2-lysophosphatidylethanolamine + Triacylglycerol (16:0/20:4(5Z,8Z,11Z,14Z)/16:0) in the cytosol. Phospholipid: diacylglycerol acyltransferase (16:0/20:4(5Z,8Z,11Z,14Z)/16:0) (EC 2.3.1.158), encoded by G_Thaps3a_24413 [Thaps3a_24413]. KEGG: R05333
MNXR: MNXR85334
- 1,2-Diacyl-sn-glycerol(16:0/20:4(5Z,8Z,11Z,14Z)) + Phosphatidylethanolamine(18:2(9Z,12Z)/16:0) -> 1-18:2(9Z,12Z)-2-lysophosphatidylethanolamine + Triacylglycerol (16:0/20:4(5Z,8Z,11Z,14Z)/16:0) in the cytosol. Phospholipid: diacylglycerol acyltransferase (16:0/20:4(5Z,8Z,11Z,14Z)/16:0) (EC 2.3.1.158), encoded by G_Thaps3a_24413 [Thaps3a_24413]. KEGG: R05333
MNXR: MNXR85334
- 1,2-Diacyl-sn-glycerol(16:1(9Z)/14:0) + Phosphatidylcholine(14:0/18:2(9Z,12Z)) -> 1-14:0-2-lysophosphatidylcholine + Triacylglycerol (16:1(9Z)/14:0/18:2(9Z,12Z)) in the cytosol. Phospholipid: diacylglycerol acyltransferase (16:1(9Z)/14:0/18:2(9Z,12Z)) (EC 2.3.1.158), encoded by G_Thaps3a_24413 [Thaps3a_24413]. KEGG: R05333
MNXR: MNXR85334
- 1,2-Diacyl-sn-glycerol(16:1(9Z)/14:0) + Phosphatidylcholine(16:0/18:2(9Z,12Z)) -> 1-16:0-2-lysophosphatidylcholine + Triacylglycerol (16:1(9Z)/14:0/18:2(9Z,12Z)) in the cytosol. Phospholipid: diacylglycerol acyltransferase (16:1(9Z)/14:0/18:2(9Z,12Z)) (EC 2.3.1.158), encoded by G_Thaps3a_24413 [Thaps3a_24413]. KEGG: R05333
MNXR: MNXR85334
- 1,2-Diacyl-sn-glycerol(16:1(9Z)/14:0) + Phosphatidylcholine(16:1(9Z)/18:2(9Z,12Z)) -> 1-16:1(9Z)-2-lysophosphatidylcholine + Triacylglycerol (16:1(9Z)/14:0/18:2(9Z,12Z)) in the cytosol. Phospholipid: diacylglycerol acyltransferase (16:1(9Z)/14:0/18:2(9Z,12Z)) (EC 2.3.1.158), encoded by G_Thaps3a_24413 [Thaps3a_24413]. KEGG: R05333
MNXR: MNXR85334
- 1,2-Diacyl-sn-glycerol(16:1(9Z)/14:0) + Phosphatidylcholine(18:0/18:2(9Z,12Z)) -> 1-18:0-2-lysophosphatidylcholine + Triacylglycerol (16:1(9Z)/14:0/18:2(9Z,12Z)) in the cytosol. Phospholipid: diacylglycerol acyltransferase (16:1(9Z)/14:0/18:2(9Z,12Z)) (EC 2.3.1.158), encoded by G_Thaps3a_24413 [Thaps3a_24413]. KEGG: R05333
MNXR: MNXR85334
- 1,2-Diacyl-sn-glycerol(16:1(9Z)/14:0) + Phosphatidylcholine(18:2(9Z,12Z)/18:2(9Z,12Z)) -> 1-18:2(9Z,12Z)-2-lysophosphatidylcholine + Triacylglycerol (16:1(9Z)/14:0/18:2(9Z,12Z)) in the cytosol. Phospholipid: diacylglycerol acyltransferase (16:1(9Z)/14:0/18:2(9Z,12Z)) (EC 2.3.1.158), encoded by G_Thaps3a_24413 [Thaps3a_24413]. KEGG: R05333
MNXR: MNXR85334
- 1,2-Diacyl-sn-glycerol(16:1(9Z)/14:0) + Phosphatidylcholine(18:1(9Z)/18:2(9Z,12Z)) -> 1-18:1(9Z)-2-lysophosphatidylcholine + Triacylglycerol (16:1(9Z)/14:0/18:2(9Z,12Z)) in the cytosol. Phospholipid: diacylglycerol acyltransferase (16:1(9Z)/14:0/18:2(9Z,12Z)) (EC 2.3.1.158), encoded by G_Thaps3a_24413 [Thaps3a_24413]. KEGG: R05333
MNXR: MNXR85334
- 1,2-Diacyl-sn-glycerol(16:1(9Z)/14:0) + Phosphatidylcholine(20:5(5Z,8Z,11Z,14Z,17Z)/18:2(9Z,12Z)) -> 1-20:5(5Z,8Z,11Z,14Z,17Z)-2-lysophosphatidylcholine + Triacylglycerol (16:1(9Z)/14:0/18:2(9Z,12Z)) in the cytosol. Phospholipid: diacylglycerol acyltransferase (16:1(9Z)/14:0/18:2(9Z,12Z)) (EC 2.3.1.158), encoded by G_Thaps3a_24413 [Thaps3a_24413]. KEGG: R05333
MNXR: MNXR85334
- 1,2-Diacyl-sn-glycerol(16:1(9Z)/14:0) + Phosphatidylcholine(22:6(4Z,7Z,10Z,13Z,16Z,19Z)/18:2(9Z,12Z)) -> 1-22:6(4Z,7Z,10Z,13Z,16Z,19Z)-2-lysophosphatidylcholine + Triacylglycerol (16:1(9Z)/14:0/18:2(9Z,12Z)) in the cytosol. Phospholipid: diacylglycerol acyltransferase (16:1(9Z)/14:0/18:2(9Z,12Z)) (EC 2.3.1.158), encoded by G_Thaps3a_24413 [Thaps3a_24413]. KEGG: R05333
MNXR: MNXR85334
- 1,2-Diacyl-sn-glycerol(16:1(9Z)/14:0) + Phosphatidylethanolamine(14:0/18:2(9Z,12Z)) -> 1-14:0-2-lysophosphatidylethanolamine + Triacylglycerol (16:1(9Z)/14:0/18:2(9Z,12Z)) in the cytosol. Phospholipid: diacylglycerol acyltransferase (16:1(9Z)/14:0/18:2(9Z,12Z)) (EC 2.3.1.158), encoded by G_Thaps3a_24413 [Thaps3a_24413]. KEGG: R05333
MNXR: MNXR85334
- 1,2-Diacyl-sn-glycerol(16:1(9Z)/14:0) + Phosphatidylethanolamine(16:0/18:2(9Z,12Z)) -> 1-16:0-2-lysophosphatidylethanolamine + Triacylglycerol (16:1(9Z)/14:0/18:2(9Z,12Z)) in the cytosol. Phospholipid: diacylglycerol acyltransferase (16:1(9Z)/14:0/18:2(9Z,12Z)) (EC 2.3.1.158), encoded by G_Thaps3a_24413 [Thaps3a_24413]. KEGG: R05333
MNXR: MNXR85334
- 1,2-Diacyl-sn-glycerol(16:1(9Z)/14:0) + Phosphatidylethanolamine(16:1(9Z)/18:2(9Z,12Z)) -> 1-16:1(9Z)-2-lysophosphatidylethanolamine + Triacylglycerol (16:1(9Z)/14:0/18:2(9Z,12Z)) in the cytosol. Phospholipid: diacylglycerol acyltransferase (16:1(9Z)/14:0/18:2(9Z,12Z)) (EC 2.3.1.158), encoded by G_Thaps3a_24413 [Thaps3a_24413]. KEGG: R05333
MNXR: MNXR85334
- 1,2-Diacyl-sn-glycerol(16:1(9Z)/14:0) + Phosphatidylethanolamine(18:0/18:2(9Z,12Z)) -> 1-18:0-2-lysophosphatidylethanolamine + Triacylglycerol (16:1(9Z)/14:0/18:2(9Z,12Z)) in the cytosol. Phospholipid: diacylglycerol acyltransferase (16:1(9Z)/14:0/18:2(9Z,12Z)) (EC 2.3.1.158), encoded by G_Thaps3a_24413 [Thaps3a_24413]. KEGG: R05333
MNXR: MNXR85334
- 1,2-Diacyl-sn-glycerol(16:1(9Z)/14:0) + Phosphatidylethanolamine(18:2(9Z,12Z)/18:2(9Z,12Z)) -> 1-18:2(9Z,12Z)-2-lysophosphatidylethanolamine + Triacylglycerol (16:1(9Z)/14:0/18:2(9Z,12Z)) in the cytosol. Phospholipid: diacylglycerol acyltransferase (16:1(9Z)/14:0/18:2(9Z,12Z)) (EC 2.3.1.158), encoded by G_Thaps3a_24413 [Thaps3a_24413]. KEGG: R05333
MNXR: MNXR85334
- 1,2-Diacyl-sn-glycerol(16:1(9Z)/14:0) + Phosphatidylethanolamine(18:1(9Z)/18:2(9Z,12Z)) -> 1-18:1(9Z)-2-lysophosphatidylethanolamine + Triacylglycerol (16:1(9Z)/14:0/18:2(9Z,12Z)) in the cytosol. Phospholipid: diacylglycerol acyltransferase (16:1(9Z)/14:0/18:2(9Z,12Z)) (EC 2.3.1.158), encoded by G_Thaps3a_24413 [Thaps3a_24413]. KEGG: R05333
MNXR: MNXR85334
- 1,2-Diacyl-sn-glycerol(16:1(9Z)/14:0) + Phosphatidylethanolamine(20:5(5Z,8Z,11Z,14Z,17Z)/18:2(9Z,12Z)) -> 1-20:5(5Z,8Z,11Z,14Z,17Z)-2-lysophosphatidylethanolamine + Triacylglycerol (16:1(9Z)/14:0/18:2(9Z,12Z)) in the cytosol. Phospholipid: diacylglycerol acyltransferase (16:1(9Z)/14:0/18:2(9Z,12Z)) (EC 2.3.1.158), encoded by G_Thaps3a_24413 [Thaps3a_24413]. KEGG: R05333
MNXR: MNXR85334
- 1,2-Diacyl-sn-glycerol(16:1(9Z)/14:0) + Phosphatidylethanolamine(22:6(4Z,7Z,10Z,13Z,16Z,19Z)/18:2(9Z,12Z)) -> 1-22:6(4Z,7Z,10Z,13Z,16Z,19Z)-2-lysophosphatidylethanolamine + Triacylglycerol (16:1(9Z)/14:0/18:2(9Z,12Z)) in the cytosol. Phospholipid: diacylglycerol acyltransferase (16:1(9Z)/14:0/18:2(9Z,12Z)) (EC 2.3.1.158), encoded by G_Thaps3a_24413 [Thaps3a_24413]. KEGG: R05333
MNXR: MNXR85334
- 1,2-Diacyl-sn-glycerol(16:0/16:0) + Phosphatidylcholine(14:0/18:2(9Z,12Z)) -> 1-14:0-2-lysophosphatidylcholine + Triacylglycerol (16:0/16:0/18:2(9Z,12Z)) in the cytosol. Phospholipid: diacylglycerol acyltransferase (16:0/16:0/18:2(9Z,12Z)) (EC 2.3.1.158), encoded by G_Thaps3a_24413 [Thaps3a_24413]. KEGG: R05333
MNXR: MNXR85334
- 1,2-Diacyl-sn-glycerol(16:0/16:0) + Phosphatidylcholine(16:0/18:2(9Z,12Z)) -> 1-16:0-2-lysophosphatidylcholine + Triacylglycerol (16:0/16:0/18:2(9Z,12Z)) in the cytosol. Phospholipid: diacylglycerol acyltransferase (16:0/16:0/18:2(9Z,12Z)) (EC 2.3.1.158), encoded by G_Thaps3a_24413 [Thaps3a_24413]. KEGG: R05333
MNXR: MNXR85334
- 1,2-Diacyl-sn-glycerol(16:0/16:0) + Phosphatidylcholine(16:1(9Z)/18:2(9Z,12Z)) -> 1-16:1(9Z)-2-lysophosphatidylcholine + Triacylglycerol (16:0/16:0/18:2(9Z,12Z)) in the cytosol. Phospholipid: diacylglycerol acyltransferase (16:0/16:0/18:2(9Z,12Z)) (EC 2.3.1.158), encoded by G_Thaps3a_24413 [Thaps3a_24413]. KEGG: R05333
MNXR: MNXR85334
- 1,2-Diacyl-sn-glycerol(16:0/16:0) + Phosphatidylcholine(18:0/18:2(9Z,12Z)) -> 1-18:0-2-lysophosphatidylcholine + Triacylglycerol (16:0/16:0/18:2(9Z,12Z)) in the cytosol. Phospholipid: diacylglycerol acyltransferase (16:0/16:0/18:2(9Z,12Z)) (EC 2.3.1.158), encoded by G_Thaps3a_24413 [Thaps3a_24413]. KEGG: R05333
MNXR: MNXR85334
- 1,2-Diacyl-sn-glycerol(16:0/16:0) + Phosphatidylcholine(18:2(9Z,12Z)/18:2(9Z,12Z)) -> 1-18:2(9Z,12Z)-2-lysophosphatidylcholine + Triacylglycerol (16:0/16:0/18:2(9Z,12Z)) in the cytosol. Phospholipid: diacylglycerol acyltransferase (16:0/16:0/18:2(9Z,12Z)) (EC 2.3.1.158), encoded by G_Thaps3a_24413 [Thaps3a_24413]. KEGG: R05333
MNXR: MNXR85334
- 1,2-Diacyl-sn-glycerol(16:0/16:0) + Phosphatidylcholine(18:1(9Z)/18:2(9Z,12Z)) -> 1-18:1(9Z)-2-lysophosphatidylcholine + Triacylglycerol (16:0/16:0/18:2(9Z,12Z)) in the cytosol. Phospholipid: diacylglycerol acyltransferase (16:0/16:0/18:2(9Z,12Z)) (EC 2.3.1.158), encoded by G_Thaps3a_24413 [Thaps3a_24413]. KEGG: R05333
MNXR: MNXR85334
- 1,2-Diacyl-sn-glycerol(16:0/16:0) + Phosphatidylcholine(20:5(5Z,8Z,11Z,14Z,17Z)/18:2(9Z,12Z)) -> 1-20:5(5Z,8Z,11Z,14Z,17Z)-2-lysophosphatidylcholine + Triacylglycerol (16:0/16:0/18:2(9Z,12Z)) in the cytosol. Phospholipid: diacylglycerol acyltransferase (16:0/16:0/18:2(9Z,12Z)) (EC 2.3.1.158), encoded by G_Thaps3a_24413 [Thaps3a_24413]. KEGG: R05333
MNXR: MNXR85334
- 1,2-Diacyl-sn-glycerol(16:0/16:0) + Phosphatidylcholine(22:6(4Z,7Z,10Z,13Z,16Z,19Z)/18:2(9Z,12Z)) -> 1-22:6(4Z,7Z,10Z,13Z,16Z,19Z)-2-lysophosphatidylcholine + Triacylglycerol (16:0/16:0/18:2(9Z,12Z)) in the cytosol. Phospholipid: diacylglycerol acyltransferase (16:0/16:0/18:2(9Z,12Z)) (EC 2.3.1.158), encoded by G_Thaps3a_24413 [Thaps3a_24413]. KEGG: R05333
MNXR: MNXR85334
- 1,2-Diacyl-sn-glycerol(16:0/16:0) + Phosphatidylethanolamine(14:0/18:2(9Z,12Z)) -> 1-14:0-2-lysophosphatidylethanolamine + Triacylglycerol (16:0/16:0/18:2(9Z,12Z)) in the cytosol. Phospholipid: diacylglycerol acyltransferase (16:0/16:0/18:2(9Z,12Z)) (EC 2.3.1.158), encoded by G_Thaps3a_24413 [Thaps3a_24413]. KEGG: R05333
MNXR: MNXR85334
- 1,2-Diacyl-sn-glycerol(16:0/16:0) + Phosphatidylethanolamine(16:0/18:2(9Z,12Z)) -> 1-16:0-2-lysophosphatidylethanolamine + Triacylglycerol (16:0/16:0/18:2(9Z,12Z)) in the cytosol. Phospholipid: diacylglycerol acyltransferase (16:0/16:0/18:2(9Z,12Z)) (EC 2.3.1.158), encoded by G_Thaps3a_24413 [Thaps3a_24413]. KEGG: R05333
MNXR: MNXR85334
- 1,2-Diacyl-sn-glycerol(16:0/16:0) + Phosphatidylethanolamine(16:1(9Z)/18:2(9Z,12Z)) -> 1-16:1(9Z)-2-lysophosphatidylethanolamine + Triacylglycerol (16:0/16:0/18:2(9Z,12Z)) in the cytosol. Phospholipid: diacylglycerol acyltransferase (16:0/16:0/18:2(9Z,12Z)) (EC 2.3.1.158), encoded by G_Thaps3a_24413 [Thaps3a_24413]. KEGG: R05333
MNXR: MNXR85334
- 1,2-Diacyl-sn-glycerol(16:0/16:0) + Phosphatidylethanolamine(18:0/18:2(9Z,12Z)) -> 1-18:0-2-lysophosphatidylethanolamine + Triacylglycerol (16:0/16:0/18:2(9Z,12Z)) in the cytosol. Phospholipid: diacylglycerol acyltransferase (16:0/16:0/18:2(9Z,12Z)) (EC 2.3.1.158), encoded by G_Thaps3a_24413 [Thaps3a_24413]. KEGG: R05333
MNXR: MNXR85334
- 1,2-Diacyl-sn-glycerol(16:0/16:0) + Phosphatidylethanolamine(18:2(9Z,12Z)/18:2(9Z,12Z)) -> 1-18:2(9Z,12Z)-2-lysophosphatidylethanolamine + Triacylglycerol (16:0/16:0/18:2(9Z,12Z)) in the cytosol. Phospholipid: diacylglycerol acyltransferase (16:0/16:0/18:2(9Z,12Z)) (EC 2.3.1.158), encoded by G_Thaps3a_24413 [Thaps3a_24413]. KEGG: R05333
MNXR: MNXR85334
- 1,2-Diacyl-sn-glycerol(16:0/16:0) + Phosphatidylethanolamine(18:1(9Z)/18:2(9Z,12Z)) -> 1-18:1(9Z)-2-lysophosphatidylethanolamine + Triacylglycerol (16:0/16:0/18:2(9Z,12Z)) in the cytosol. Phospholipid: diacylglycerol acyltransferase (16:0/16:0/18:2(9Z,12Z)) (EC 2.3.1.158), encoded by G_Thaps3a_24413 [Thaps3a_24413]. KEGG: R05333
MNXR: MNXR85334
- 1,2-Diacyl-sn-glycerol(16:0/16:0) + Phosphatidylethanolamine(20:5(5Z,8Z,11Z,14Z,17Z)/18:2(9Z,12Z)) -> 1-20:5(5Z,8Z,11Z,14Z,17Z)-2-lysophosphatidylethanolamine + Triacylglycerol (16:0/16:0/18:2(9Z,12Z)) in the cytosol. Phospholipid: diacylglycerol acyltransferase (16:0/16:0/18:2(9Z,12Z)) (EC 2.3.1.158), encoded by G_Thaps3a_24413 [Thaps3a_24413]. KEGG: R05333
MNXR: MNXR85334
- 1,2-Diacyl-sn-glycerol(16:0/16:0) + Phosphatidylethanolamine(22:6(4Z,7Z,10Z,13Z,16Z,19Z)/18:2(9Z,12Z)) -> 1-22:6(4Z,7Z,10Z,13Z,16Z,19Z)-2-lysophosphatidylethanolamine + Triacylglycerol (16:0/16:0/18:2(9Z,12Z)) in the cytosol. Phospholipid: diacylglycerol acyltransferase (16:0/16:0/18:2(9Z,12Z)) (EC 2.3.1.158), encoded by G_Thaps3a_24413 [Thaps3a_24413]. KEGG: R05333
MNXR: MNXR85334
- Phosphatidylcholine(14:0/20:4(5Z,8Z,11Z,14Z)) + 1,2-Diacyl-sn-glycerol(18:2(9Z,12Z)/20:5(5Z,8Z,11Z,14Z,17Z)) -> 1-14:0-2-lysophosphatidylcholine + Triacylglycerol (18:2(9Z,12Z)/20:5(5Z,8Z,11Z,14Z,17Z)/20:4(5Z,8Z,11Z,14Z)) in the cytosol. Phospholipid: diacylglycerol acyltransferase (18:2(9Z,12Z)/20:5(5Z,8Z,11Z,14Z,17Z)/20:4(5Z,8Z,11Z,14Z)) (EC 2.3.1.158), encoded by G_Thaps3a_24413 [Thaps3a_24413]. KEGG: R05333
MNXR: MNXR85334
- Phosphatidylcholine(16:0/20:4(5Z,8Z,11Z,14Z)) + 1,2-Diacyl-sn-glycerol(18:2(9Z,12Z)/20:5(5Z,8Z,11Z,14Z,17Z)) -> 1-16:0-2-lysophosphatidylcholine + Triacylglycerol (18:2(9Z,12Z)/20:5(5Z,8Z,11Z,14Z,17Z)/20:4(5Z,8Z,11Z,14Z)) in the cytosol. Phospholipid: diacylglycerol acyltransferase (18:2(9Z,12Z)/20:5(5Z,8Z,11Z,14Z,17Z)/20:4(5Z,8Z,11Z,14Z)) (EC 2.3.1.158), encoded by G_Thaps3a_24413 [Thaps3a_24413]. KEGG: R05333
MNXR: MNXR85334
- Phosphatidylcholine(16:1(9Z)/20:4(5Z,8Z,11Z,14Z)) + 1,2-Diacyl-sn-glycerol(18:2(9Z,12Z)/20:5(5Z,8Z,11Z,14Z,17Z)) -> 1-16:1(9Z)-2-lysophosphatidylcholine + Triacylglycerol (18:2(9Z,12Z)/20:5(5Z,8Z,11Z,14Z,17Z)/20:4(5Z,8Z,11Z,14Z)) in the cytosol. Phospholipid: diacylglycerol acyltransferase (18:2(9Z,12Z)/20:5(5Z,8Z,11Z,14Z,17Z)/20:4(5Z,8Z,11Z,14Z)) (EC 2.3.1.158), encoded by G_Thaps3a_24413 [Thaps3a_24413]. KEGG: R05333
MNXR: MNXR85334
- Phosphatidylcholine(18:0/20:4(5Z,8Z,11Z,14Z)) + 1,2-Diacyl-sn-glycerol(18:2(9Z,12Z)/20:5(5Z,8Z,11Z,14Z,17Z)) -> 1-18:0-2-lysophosphatidylcholine + Triacylglycerol (18:2(9Z,12Z)/20:5(5Z,8Z,11Z,14Z,17Z)/20:4(5Z,8Z,11Z,14Z)) in the cytosol. Phospholipid: diacylglycerol acyltransferase (18:2(9Z,12Z)/20:5(5Z,8Z,11Z,14Z,17Z)/20:4(5Z,8Z,11Z,14Z)) (EC 2.3.1.158), encoded by G_Thaps3a_24413 [Thaps3a_24413]. KEGG: R05333
MNXR: MNXR85334
- Phosphatidylcholine(18:2(9Z,12Z)/20:4(5Z,8Z,11Z,14Z)) + 1,2-Diacyl-sn-glycerol(18:2(9Z,12Z)/20:5(5Z,8Z,11Z,14Z,17Z)) -> 1-18:2(9Z,12Z)-2-lysophosphatidylcholine + Triacylglycerol (18:2(9Z,12Z)/20:5(5Z,8Z,11Z,14Z,17Z)/20:4(5Z,8Z,11Z,14Z)) in the cytosol. Phospholipid: diacylglycerol acyltransferase (18:2(9Z,12Z)/20:5(5Z,8Z,11Z,14Z,17Z)/20:4(5Z,8Z,11Z,14Z)) (EC 2.3.1.158), encoded by G_Thaps3a_24413 [Thaps3a_24413]. KEGG: R05333
MNXR: MNXR85334
- Phosphatidylcholine(18:1(9Z)/20:4(5Z,8Z,11Z,14Z)) + 1,2-Diacyl-sn-glycerol(18:2(9Z,12Z)/20:5(5Z,8Z,11Z,14Z,17Z)) -> 1-18:1(9Z)-2-lysophosphatidylcholine + Triacylglycerol (18:2(9Z,12Z)/20:5(5Z,8Z,11Z,14Z,17Z)/20:4(5Z,8Z,11Z,14Z)) in the cytosol. Phospholipid: diacylglycerol acyltransferase (18:2(9Z,12Z)/20:5(5Z,8Z,11Z,14Z,17Z)/20:4(5Z,8Z,11Z,14Z)) (EC 2.3.1.158), encoded by G_Thaps3a_24413 [Thaps3a_24413]. KEGG: R05333
MNXR: MNXR85334
- Phosphatidylcholine(20:5(5Z,8Z,11Z,14Z,17Z)/20:4(5Z,8Z,11Z,14Z)) + 1,2-Diacyl-sn-glycerol(18:2(9Z,12Z)/20:5(5Z,8Z,11Z,14Z,17Z)) -> 1-20:5(5Z,8Z,11Z,14Z,17Z)-2-lysophosphatidylcholine + Triacylglycerol (18:2(9Z,12Z)/20:5(5Z,8Z,11Z,14Z,17Z)/20:4(5Z,8Z,11Z,14Z)) in the cytosol. Phospholipid: diacylglycerol acyltransferase (18:2(9Z,12Z)/20:5(5Z,8Z,11Z,14Z,17Z)/20:4(5Z,8Z,11Z,14Z)) (EC 2.3.1.158), encoded by G_Thaps3a_24413 [Thaps3a_24413]. KEGG: R05333
MNXR: MNXR85334
- Phosphatidylcholine(22:6(4Z,7Z,10Z,13Z,16Z,19Z)/20:4(5Z,8Z,11Z,14Z)) + 1,2-Diacyl-sn-glycerol(18:2(9Z,12Z)/20:5(5Z,8Z,11Z,14Z,17Z)) -> 1-22:6(4Z,7Z,10Z,13Z,16Z,19Z)-2-lysophosphatidylcholine + Triacylglycerol (18:2(9Z,12Z)/20:5(5Z,8Z,11Z,14Z,17Z)/20:4(5Z,8Z,11Z,14Z)) in the cytosol. Phospholipid: diacylglycerol acyltransferase (18:2(9Z,12Z)/20:5(5Z,8Z,11Z,14Z,17Z)/20:4(5Z,8Z,11Z,14Z)) (EC 2.3.1.158), encoded by G_Thaps3a_24413 [Thaps3a_24413]. KEGG: R05333
MNXR: MNXR85334
- 1,2-Diacyl-sn-glycerol(18:2(9Z,12Z)/20:5(5Z,8Z,11Z,14Z,17Z)) + Phosphatidylethanolamine(14:0/20:4(5Z,8Z,11Z,14Z)) -> 1-14:0-2-lysophosphatidylethanolamine + Triacylglycerol (18:2(9Z,12Z)/20:5(5Z,8Z,11Z,14Z,17Z)/20:4(5Z,8Z,11Z,14Z)) in the cytosol. Phospholipid: diacylglycerol acyltransferase (18:2(9Z,12Z)/20:5(5Z,8Z,11Z,14Z,17Z)/20:4(5Z,8Z,11Z,14Z)) (EC 2.3.1.158), encoded by G_Thaps3a_24413 [Thaps3a_24413]. KEGG: R05333
MNXR: MNXR85334
- 1,2-Diacyl-sn-glycerol(18:2(9Z,12Z)/20:5(5Z,8Z,11Z,14Z,17Z)) + Phosphatidylethanolamine(16:0/20:4(5Z,8Z,11Z,14Z)) -> 1-16:0-2-lysophosphatidylethanolamine + Triacylglycerol (18:2(9Z,12Z)/20:5(5Z,8Z,11Z,14Z,17Z)/20:4(5Z,8Z,11Z,14Z)) in the cytosol. Phospholipid: diacylglycerol acyltransferase (18:2(9Z,12Z)/20:5(5Z,8Z,11Z,14Z,17Z)/20:4(5Z,8Z,11Z,14Z)) (EC 2.3.1.158), encoded by G_Thaps3a_24413 [Thaps3a_24413]. KEGG: R05333
MNXR: MNXR85334
- 1,2-Diacyl-sn-glycerol(18:2(9Z,12Z)/20:5(5Z,8Z,11Z,14Z,17Z)) + Phosphatidylethanolamine(16:1(9Z)/20:4(5Z,8Z,11Z,14Z)) -> 1-16:1(9Z)-2-lysophosphatidylethanolamine + Triacylglycerol (18:2(9Z,12Z)/20:5(5Z,8Z,11Z,14Z,17Z)/20:4(5Z,8Z,11Z,14Z)) in the cytosol. Phospholipid: diacylglycerol acyltransferase (18:2(9Z,12Z)/20:5(5Z,8Z,11Z,14Z,17Z)/20:4(5Z,8Z,11Z,14Z)) (EC 2.3.1.158), encoded by G_Thaps3a_24413 [Thaps3a_24413]. KEGG: R05333
MNXR: MNXR85334
- 1,2-Diacyl-sn-glycerol(18:2(9Z,12Z)/20:5(5Z,8Z,11Z,14Z,17Z)) + Phosphatidylethanolamine(18:0/20:4(5Z,8Z,11Z,14Z)) -> 1-18:0-2-lysophosphatidylethanolamine + Triacylglycerol (18:2(9Z,12Z)/20:5(5Z,8Z,11Z,14Z,17Z)/20:4(5Z,8Z,11Z,14Z)) in the cytosol. Phospholipid: diacylglycerol acyltransferase (18:2(9Z,12Z)/20:5(5Z,8Z,11Z,14Z,17Z)/20:4(5Z,8Z,11Z,14Z)) (EC 2.3.1.158), encoded by G_Thaps3a_24413 [Thaps3a_24413]. KEGG: R05333
MNXR: MNXR85334
- 1,2-Diacyl-sn-glycerol(18:2(9Z,12Z)/20:5(5Z,8Z,11Z,14Z,17Z)) + Phosphatidylethanolamine(18:2(9Z,12Z)/20:4(5Z,8Z,11Z,14Z)) -> 1-18:2(9Z,12Z)-2-lysophosphatidylethanolamine + Triacylglycerol (18:2(9Z,12Z)/20:5(5Z,8Z,11Z,14Z,17Z)/20:4(5Z,8Z,11Z,14Z)) in the cytosol. Phospholipid: diacylglycerol acyltransferase (18:2(9Z,12Z)/20:5(5Z,8Z,11Z,14Z,17Z)/20:4(5Z,8Z,11Z,14Z)) (EC 2.3.1.158), encoded by G_Thaps3a_24413 [Thaps3a_24413]. KEGG: R05333
MNXR: MNXR85334
- 1,2-Diacyl-sn-glycerol(18:2(9Z,12Z)/20:5(5Z,8Z,11Z,14Z,17Z)) + Phosphatidylethanolamine(18:1(9Z)/20:4(5Z,8Z,11Z,14Z)) -> 1-18:1(9Z)-2-lysophosphatidylethanolamine + Triacylglycerol (18:2(9Z,12Z)/20:5(5Z,8Z,11Z,14Z,17Z)/20:4(5Z,8Z,11Z,14Z)) in the cytosol. Phospholipid: diacylglycerol acyltransferase (18:2(9Z,12Z)/20:5(5Z,8Z,11Z,14Z,17Z)/20:4(5Z,8Z,11Z,14Z)) (EC 2.3.1.158), encoded by G_Thaps3a_24413 [Thaps3a_24413]. KEGG: R05333
MNXR: MNXR85334
- 1,2-Diacyl-sn-glycerol(18:2(9Z,12Z)/20:5(5Z,8Z,11Z,14Z,17Z)) + Phosphatidylethanolamine(20:5(5Z,8Z,11Z,14Z,17Z)/20:4(5Z,8Z,11Z,14Z)) -> 1-20:5(5Z,8Z,11Z,14Z,17Z)-2-lysophosphatidylethanolamine + Triacylglycerol (18:2(9Z,12Z)/20:5(5Z,8Z,11Z,14Z,17Z)/20:4(5Z,8Z,11Z,14Z)) in the cytosol. Phospholipid: diacylglycerol acyltransferase (18:2(9Z,12Z)/20:5(5Z,8Z,11Z,14Z,17Z)/20:4(5Z,8Z,11Z,14Z)) (EC 2.3.1.158), encoded by G_Thaps3a_24413 [Thaps3a_24413]. KEGG: R05333
MNXR: MNXR85334
- 1,2-Diacyl-sn-glycerol(18:2(9Z,12Z)/20:5(5Z,8Z,11Z,14Z,17Z)) + Phosphatidylethanolamine(22:6(4Z,7Z,10Z,13Z,16Z,19Z)/20:4(5Z,8Z,11Z,14Z)) -> 1-22:6(4Z,7Z,10Z,13Z,16Z,19Z)-2-lysophosphatidylethanolamine + Triacylglycerol (18:2(9Z,12Z)/20:5(5Z,8Z,11Z,14Z,17Z)/20:4(5Z,8Z,11Z,14Z)) in the cytosol. Phospholipid: diacylglycerol acyltransferase (18:2(9Z,12Z)/20:5(5Z,8Z,11Z,14Z,17Z)/20:4(5Z,8Z,11Z,14Z)) (EC 2.3.1.158), encoded by G_Thaps3a_24413 [Thaps3a_24413]. KEGG: R05333
MNXR: MNXR85334
- Phosphatidylcholine(14:0/18:2(9Z,12Z)) + 1,2-Diacyl-sn-glycerol(18:2(9Z,12Z)/20:5(5Z,8Z,11Z,14Z,17Z)) -> 1-14:0-2-lysophosphatidylcholine + Triacylglycerol (18:2(9Z,12Z)/20:5(5Z,8Z,11Z,14Z,17Z)/18:2(9Z,12Z)) in the cytosol. Phospholipid: diacylglycerol acyltransferase (18:2(9Z,12Z)/20:5(5Z,8Z,11Z,14Z,17Z)/18:2(9Z,12Z)) (EC 2.3.1.158), encoded by G_Thaps3a_24413 [Thaps3a_24413]. KEGG: R05333
MNXR: MNXR85334
- Phosphatidylcholine(16:0/18:2(9Z,12Z)) + 1,2-Diacyl-sn-glycerol(18:2(9Z,12Z)/20:5(5Z,8Z,11Z,14Z,17Z)) -> 1-16:0-2-lysophosphatidylcholine + Triacylglycerol (18:2(9Z,12Z)/20:5(5Z,8Z,11Z,14Z,17Z)/18:2(9Z,12Z)) in the cytosol. Phospholipid: diacylglycerol acyltransferase (18:2(9Z,12Z)/20:5(5Z,8Z,11Z,14Z,17Z)/18:2(9Z,12Z)) (EC 2.3.1.158), encoded by G_Thaps3a_24413 [Thaps3a_24413]. KEGG: R05333
MNXR: MNXR85334
- Phosphatidylcholine(16:1(9Z)/18:2(9Z,12Z)) + 1,2-Diacyl-sn-glycerol(18:2(9Z,12Z)/20:5(5Z,8Z,11Z,14Z,17Z)) -> 1-16:1(9Z)-2-lysophosphatidylcholine + Triacylglycerol (18:2(9Z,12Z)/20:5(5Z,8Z,11Z,14Z,17Z)/18:2(9Z,12Z)) in the cytosol. Phospholipid: diacylglycerol acyltransferase (18:2(9Z,12Z)/20:5(5Z,8Z,11Z,14Z,17Z)/18:2(9Z,12Z)) (EC 2.3.1.158), encoded by G_Thaps3a_24413 [Thaps3a_24413]. KEGG: R05333
MNXR: MNXR85334
- Phosphatidylcholine(18:0/18:2(9Z,12Z)) + 1,2-Diacyl-sn-glycerol(18:2(9Z,12Z)/20:5(5Z,8Z,11Z,14Z,17Z)) -> 1-18:0-2-lysophosphatidylcholine + Triacylglycerol (18:2(9Z,12Z)/20:5(5Z,8Z,11Z,14Z,17Z)/18:2(9Z,12Z)) in the cytosol. Phospholipid: diacylglycerol acyltransferase (18:2(9Z,12Z)/20:5(5Z,8Z,11Z,14Z,17Z)/18:2(9Z,12Z)) (EC 2.3.1.158), encoded by G_Thaps3a_24413 [Thaps3a_24413]. KEGG: R05333
MNXR: MNXR85334
- Phosphatidylcholine(18:2(9Z,12Z)/18:2(9Z,12Z)) + 1,2-Diacyl-sn-glycerol(18:2(9Z,12Z)/20:5(5Z,8Z,11Z,14Z,17Z)) -> 1-18:2(9Z,12Z)-2-lysophosphatidylcholine + Triacylglycerol (18:2(9Z,12Z)/20:5(5Z,8Z,11Z,14Z,17Z)/18:2(9Z,12Z)) in the cytosol. Phospholipid: diacylglycerol acyltransferase (18:2(9Z,12Z)/20:5(5Z,8Z,11Z,14Z,17Z)/18:2(9Z,12Z)) (EC 2.3.1.158), encoded by G_Thaps3a_24413 [Thaps3a_24413]. KEGG: R05333
MNXR: MNXR85334
- Phosphatidylcholine(18:1(9Z)/18:2(9Z,12Z)) + 1,2-Diacyl-sn-glycerol(18:2(9Z,12Z)/20:5(5Z,8Z,11Z,14Z,17Z)) -> 1-18:1(9Z)-2-lysophosphatidylcholine + Triacylglycerol (18:2(9Z,12Z)/20:5(5Z,8Z,11Z,14Z,17Z)/18:2(9Z,12Z)) in the cytosol. Phospholipid: diacylglycerol acyltransferase (18:2(9Z,12Z)/20:5(5Z,8Z,11Z,14Z,17Z)/18:2(9Z,12Z)) (EC 2.3.1.158), encoded by G_Thaps3a_24413 [Thaps3a_24413]. KEGG: R05333
MNXR: MNXR85334
- Phosphatidylcholine(20:5(5Z,8Z,11Z,14Z,17Z)/18:2(9Z,12Z)) + 1,2-Diacyl-sn-glycerol(18:2(9Z,12Z)/20:5(5Z,8Z,11Z,14Z,17Z)) -> 1-20:5(5Z,8Z,11Z,14Z,17Z)-2-lysophosphatidylcholine + Triacylglycerol (18:2(9Z,12Z)/20:5(5Z,8Z,11Z,14Z,17Z)/18:2(9Z,12Z)) in the cytosol. Phospholipid: diacylglycerol acyltransferase (18:2(9Z,12Z)/20:5(5Z,8Z,11Z,14Z,17Z)/18:2(9Z,12Z)) (EC 2.3.1.158), encoded by G_Thaps3a_24413 [Thaps3a_24413]. KEGG: R05333
MNXR: MNXR85334
- Phosphatidylcholine(22:6(4Z,7Z,10Z,13Z,16Z,19Z)/18:2(9Z,12Z)) + 1,2-Diacyl-sn-glycerol(18:2(9Z,12Z)/20:5(5Z,8Z,11Z,14Z,17Z)) -> 1-22:6(4Z,7Z,10Z,13Z,16Z,19Z)-2-lysophosphatidylcholine + Triacylglycerol (18:2(9Z,12Z)/20:5(5Z,8Z,11Z,14Z,17Z)/18:2(9Z,12Z)) in the cytosol. Phospholipid: diacylglycerol acyltransferase (18:2(9Z,12Z)/20:5(5Z,8Z,11Z,14Z,17Z)/18:2(9Z,12Z)) (EC 2.3.1.158), encoded by G_Thaps3a_24413 [Thaps3a_24413]. KEGG: R05333
MNXR: MNXR85334
- 1,2-Diacyl-sn-glycerol(18:2(9Z,12Z)/20:5(5Z,8Z,11Z,14Z,17Z)) + Phosphatidylethanolamine(14:0/18:2(9Z,12Z)) -> 1-14:0-2-lysophosphatidylethanolamine + Triacylglycerol (18:2(9Z,12Z)/20:5(5Z,8Z,11Z,14Z,17Z)/18:2(9Z,12Z)) in the cytosol. Phospholipid: diacylglycerol acyltransferase (18:2(9Z,12Z)/20:5(5Z,8Z,11Z,14Z,17Z)/18:2(9Z,12Z)) (EC 2.3.1.158), encoded by G_Thaps3a_24413 [Thaps3a_24413]. KEGG: R05333
MNXR: MNXR85334
- 1,2-Diacyl-sn-glycerol(18:2(9Z,12Z)/20:5(5Z,8Z,11Z,14Z,17Z)) + Phosphatidylethanolamine(16:0/18:2(9Z,12Z)) -> 1-16:0-2-lysophosphatidylethanolamine + Triacylglycerol (18:2(9Z,12Z)/20:5(5Z,8Z,11Z,14Z,17Z)/18:2(9Z,12Z)) in the cytosol. Phospholipid: diacylglycerol acyltransferase (18:2(9Z,12Z)/20:5(5Z,8Z,11Z,14Z,17Z)/18:2(9Z,12Z)) (EC 2.3.1.158), encoded by G_Thaps3a_24413 [Thaps3a_24413]. KEGG: R05333
MNXR: MNXR85334
- 1,2-Diacyl-sn-glycerol(18:2(9Z,12Z)/20:5(5Z,8Z,11Z,14Z,17Z)) + Phosphatidylethanolamine(16:1(9Z)/18:2(9Z,12Z)) -> 1-16:1(9Z)-2-lysophosphatidylethanolamine + Triacylglycerol (18:2(9Z,12Z)/20:5(5Z,8Z,11Z,14Z,17Z)/18:2(9Z,12Z)) in the cytosol. Phospholipid: diacylglycerol acyltransferase (18:2(9Z,12Z)/20:5(5Z,8Z,11Z,14Z,17Z)/18:2(9Z,12Z)) (EC 2.3.1.158), encoded by G_Thaps3a_24413 [Thaps3a_24413]. KEGG: R05333
MNXR: MNXR85334
- 1,2-Diacyl-sn-glycerol(18:2(9Z,12Z)/20:5(5Z,8Z,11Z,14Z,17Z)) + Phosphatidylethanolamine(18:0/18:2(9Z,12Z)) -> 1-18:0-2-lysophosphatidylethanolamine + Triacylglycerol (18:2(9Z,12Z)/20:5(5Z,8Z,11Z,14Z,17Z)/18:2(9Z,12Z)) in the cytosol. Phospholipid: diacylglycerol acyltransferase (18:2(9Z,12Z)/20:5(5Z,8Z,11Z,14Z,17Z)/18:2(9Z,12Z)) (EC 2.3.1.158), encoded by G_Thaps3a_24413 [Thaps3a_24413]. KEGG: R05333
MNXR: MNXR85334
- 1,2-Diacyl-sn-glycerol(18:2(9Z,12Z)/20:5(5Z,8Z,11Z,14Z,17Z)) + Phosphatidylethanolamine(18:2(9Z,12Z)/18:2(9Z,12Z)) -> 1-18:2(9Z,12Z)-2-lysophosphatidylethanolamine + Triacylglycerol (18:2(9Z,12Z)/20:5(5Z,8Z,11Z,14Z,17Z)/18:2(9Z,12Z)) in the cytosol. Phospholipid: diacylglycerol acyltransferase (18:2(9Z,12Z)/20:5(5Z,8Z,11Z,14Z,17Z)/18:2(9Z,12Z)) (EC 2.3.1.158), encoded by G_Thaps3a_24413 [Thaps3a_24413]. KEGG: R05333
MNXR: MNXR85334
- 1,2-Diacyl-sn-glycerol(18:2(9Z,12Z)/20:5(5Z,8Z,11Z,14Z,17Z)) + Phosphatidylethanolamine(18:1(9Z)/18:2(9Z,12Z)) -> 1-18:1(9Z)-2-lysophosphatidylethanolamine + Triacylglycerol (18:2(9Z,12Z)/20:5(5Z,8Z,11Z,14Z,17Z)/18:2(9Z,12Z)) in the cytosol. Phospholipid: diacylglycerol acyltransferase (18:2(9Z,12Z)/20:5(5Z,8Z,11Z,14Z,17Z)/18:2(9Z,12Z)) (EC 2.3.1.158), encoded by G_Thaps3a_24413 [Thaps3a_24413]. KEGG: R05333
MNXR: MNXR85334
- 1,2-Diacyl-sn-glycerol(18:2(9Z,12Z)/20:5(5Z,8Z,11Z,14Z,17Z)) + Phosphatidylethanolamine(20:5(5Z,8Z,11Z,14Z,17Z)/18:2(9Z,12Z)) -> 1-20:5(5Z,8Z,11Z,14Z,17Z)-2-lysophosphatidylethanolamine + Triacylglycerol (18:2(9Z,12Z)/20:5(5Z,8Z,11Z,14Z,17Z)/18:2(9Z,12Z)) in the cytosol. Phospholipid: diacylglycerol acyltransferase (18:2(9Z,12Z)/20:5(5Z,8Z,11Z,14Z,17Z)/18:2(9Z,12Z)) (EC 2.3.1.158), encoded by G_Thaps3a_24413 [Thaps3a_24413]. KEGG: R05333
MNXR: MNXR85334
- 1,2-Diacyl-sn-glycerol(18:2(9Z,12Z)/20:5(5Z,8Z,11Z,14Z,17Z)) + Phosphatidylethanolamine(22:6(4Z,7Z,10Z,13Z,16Z,19Z)/18:2(9Z,12Z)) -> 1-22:6(4Z,7Z,10Z,13Z,16Z,19Z)-2-lysophosphatidylethanolamine + Triacylglycerol (18:2(9Z,12Z)/20:5(5Z,8Z,11Z,14Z,17Z)/18:2(9Z,12Z)) in the cytosol. Phospholipid: diacylglycerol acyltransferase (18:2(9Z,12Z)/20:5(5Z,8Z,11Z,14Z,17Z)/18:2(9Z,12Z)) (EC 2.3.1.158), encoded by G_Thaps3a_24413 [Thaps3a_24413]. KEGG: R05333
MNXR: MNXR85334
- Phosphatidylcholine(14:0/18:3(6Z,9Z,12Z)) + 1,2-Diacyl-sn-glycerol(18:2(9Z,12Z)/20:5(5Z,8Z,11Z,14Z,17Z)) -> 1-14:0-2-lysophosphatidylcholine + Triacylglycerol (18:2(9Z,12Z)/20:5(5Z,8Z,11Z,14Z,17Z)/18:3(6Z,9Z,12Z)) in the cytosol. Phospholipid: diacylglycerol acyltransferase (18:2(9Z,12Z)/20:5(5Z,8Z,11Z,14Z,17Z)/18:3(6Z,9Z,12Z)) (EC 2.3.1.158), encoded by G_Thaps3a_24413 [Thaps3a_24413]. KEGG: R05333
MNXR: MNXR85334
- Phosphatidylcholine(16:0/18:3(6Z,9Z,12Z)) + 1,2-Diacyl-sn-glycerol(18:2(9Z,12Z)/20:5(5Z,8Z,11Z,14Z,17Z)) -> 1-16:0-2-lysophosphatidylcholine + Triacylglycerol (18:2(9Z,12Z)/20:5(5Z,8Z,11Z,14Z,17Z)/18:3(6Z,9Z,12Z)) in the cytosol. Phospholipid: diacylglycerol acyltransferase (18:2(9Z,12Z)/20:5(5Z,8Z,11Z,14Z,17Z)/18:3(6Z,9Z,12Z)) (EC 2.3.1.158), encoded by G_Thaps3a_24413 [Thaps3a_24413]. KEGG: R05333
MNXR: MNXR85334
- Phosphatidylcholine(16:1(9Z)/18:3(6Z,9Z,12Z)) + 1,2-Diacyl-sn-glycerol(18:2(9Z,12Z)/20:5(5Z,8Z,11Z,14Z,17Z)) -> 1-16:1(9Z)-2-lysophosphatidylcholine + Triacylglycerol (18:2(9Z,12Z)/20:5(5Z,8Z,11Z,14Z,17Z)/18:3(6Z,9Z,12Z)) in the cytosol. Phospholipid: diacylglycerol acyltransferase (18:2(9Z,12Z)/20:5(5Z,8Z,11Z,14Z,17Z)/18:3(6Z,9Z,12Z)) (EC 2.3.1.158), encoded by G_Thaps3a_24413 [Thaps3a_24413]. KEGG: R05333
MNXR: MNXR85334
- Phosphatidylcholine(18:0/18:3(6Z,9Z,12Z)) + 1,2-Diacyl-sn-glycerol(18:2(9Z,12Z)/20:5(5Z,8Z,11Z,14Z,17Z)) -> 1-18:0-2-lysophosphatidylcholine + Triacylglycerol (18:2(9Z,12Z)/20:5(5Z,8Z,11Z,14Z,17Z)/18:3(6Z,9Z,12Z)) in the cytosol. Phospholipid: diacylglycerol acyltransferase (18:2(9Z,12Z)/20:5(5Z,8Z,11Z,14Z,17Z)/18:3(6Z,9Z,12Z)) (EC 2.3.1.158), encoded by G_Thaps3a_24413 [Thaps3a_24413]. KEGG: R05333
MNXR: MNXR85334
- Phosphatidylcholine(18:2(9Z,12Z)/18:3(6Z,9Z,12Z)) + 1,2-Diacyl-sn-glycerol(18:2(9Z,12Z)/20:5(5Z,8Z,11Z,14Z,17Z)) -> 1-18:2(9Z,12Z)-2-lysophosphatidylcholine + Triacylglycerol (18:2(9Z,12Z)/20:5(5Z,8Z,11Z,14Z,17Z)/18:3(6Z,9Z,12Z)) in the cytosol. Phospholipid: diacylglycerol acyltransferase (18:2(9Z,12Z)/20:5(5Z,8Z,11Z,14Z,17Z)/18:3(6Z,9Z,12Z)) (EC 2.3.1.158), encoded by G_Thaps3a_24413 [Thaps3a_24413]. KEGG: R05333
MNXR: MNXR85334
- Phosphatidylcholine(18:1(9Z)/18:3(6Z,9Z,12Z)) + 1,2-Diacyl-sn-glycerol(18:2(9Z,12Z)/20:5(5Z,8Z,11Z,14Z,17Z)) -> 1-18:1(9Z)-2-lysophosphatidylcholine + Triacylglycerol (18:2(9Z,12Z)/20:5(5Z,8Z,11Z,14Z,17Z)/18:3(6Z,9Z,12Z)) in the cytosol. Phospholipid: diacylglycerol acyltransferase (18:2(9Z,12Z)/20:5(5Z,8Z,11Z,14Z,17Z)/18:3(6Z,9Z,12Z)) (EC 2.3.1.158), encoded by G_Thaps3a_24413 [Thaps3a_24413]. KEGG: R05333
MNXR: MNXR85334